beta-Alanine metabolism in an organism or community that the file does not name
Subsystem of BR_LR_Cellulose (itsamit/BovineGut), a genome-scale metabolic model of an organism or community that the file does not name. It holds 6 reactions and 4 genes.
The model file names no subsystems; reactions are grouped by the subsystem or pathway that their identifiers have in BiGG, VMH, KEGG or MetaCyc, so a group may be only a fragment of its pathway.

1. beta alanyl CoA ammonia lyase acryloyl CoA forming (rxn02182_c0br), EC 4.3.1.6
   beta-Alanyl-CoA ⇌ Acrylyl-CoA + NH3  (c0br)
   Genes: fig|6666666.1104739.peg.317

2. L aspartate 1 carboxy lyase beta alanine forming (rxn00346_c0br), EC 4.1.1.11, 4.1.1.15
   L-Aspartate + H+ → CO2 + beta-Alanine  (c0br)
   Genes: fig|6666666.1104739.peg.1387

3. N-Acetyl-beta-alanine amidohydrolase (rxn00658_c0lr), EC 3.5.1.21
   N-Acetyl-beta-alanine + H2O ⇌ beta-Alanine + Acetate  (c0lr)
   Genes: fig|6666666.1104740.peg.483

4. (R)-Pantoate:beta-alanine ligase (AMP-forming) (rxn01791_c0lr), EC 6.3.2.1
   Pantoate + ATP + beta-Alanine → PPi + AMP + 2 H+ + PAN  (c0lr)

5. beta alanyl CoA ammonia lyase acryloyl CoA forming (rxn02182_c0lr), EC 4.3.1.6
   beta-Alanyl-CoA ⇌ Acrylyl-CoA + NH3  (c0lr)
   Genes: fig|6666666.1104740.peg.2129

6. L-aspartate 1-carboxy-lyase (beta-alanine-forming) (rxn00346_c0lr), EC 4.1.1.11, 4.1.1.15
   L-Aspartate + H+ → CO2 + beta-Alanine  (c0lr)